Fatty acid biosynthesis in Gardnerella vaginalis ATCC 14018 = JCM 11026
Subsystem of 585528.11 (emmamglass/bacterialvaginosis_interactions), a genome-scale metabolic model of Gardnerella vaginalis ATCC 14018 = JCM 11026. It holds 33 reactions and 6 genes.
The model file names no subsystems; reactions are grouped by the subsystem or pathway that their identifiers have in BiGG, VMH, KEGG or MetaCyc, so a group may be only a fragment of its pathway.
Identifiers like gvh:HMPREF9231_0834 are KEGG genes, often of other species, which seem to stand in for this genome's matching genes.

- CoA + Palmitate + ATP -> Palmitoyl-CoA + PPi + AMP + H+ in the cytosol. Acyl-Coenzyme A Ligase (EC 6.2.1.3), encoded by gvh:HMPREF9231_0834 or gvg:HMPREF0421_20805 or gvg:HMPREF0421_20952.
- R-3-hydroxypalmitoyl-acyl-carrierprotein- + NADP + 2 H+ <-> 3-oxohexadecanoyl-acp + NADPH in the cytosol. (3R)-3-Hydroxypalmitoyl-[acyl-carrier-protein]:NADP+ oxidoreductase (EC 1.1.1.100, 2.3.1.85, 2.3.1.86), encoded by gvh:HMPREF9231_0565 or gvg:HMPREF0421_21228.
- Myristoyl-ACP + Malonyl-acyl-carrierprotein- <-> CO2 + 3-oxohexadecanoyl-acp + ACP in the cytosol. 3-oxoacyl-[acyl-carrier-protein] synthase (EC 2.3.1.179, 2.3.1.180, 2.3.1.41), encoded by gvg:HMPREF0421_21228.
- Acetyl-ACP + Malonyl-acyl-carrierprotein- <-> CO2 + Acetoacetyl-ACP + ACP in the cytosol. Acetoacetyl-[Acyl-Carrier Protein] Synthase (EC 2.3.1.179, 2.3.1.180, 2.3.1.41), encoded by gvg:HMPREF0421_21228.
- (R)-3-Hydroxybutanoyl-[acyl-carrier protein] + NADP <-> Acetoacetyl-ACP + NADPH in the cytosol. (3R)-3-Hydroxybutanoyl-[acyl-carrier protein]:NADP+ oxidoreductase (EC 1.1.1.100, 2.3.1.85, 2.3.1.86), encoded by gvh:HMPREF9231_0565 or gvg:HMPREF0421_21228.
- hexadecanoyl-acp + H+ + Malonyl-acyl-carrierprotein- <-> 3-Oxostearoyl-[acp] + CO2 + ACP in the cytosol. 3-Oxoacyl-[Acyl-Carrier-Protein] Synthase Homolog (EC 2.3.1.-, 2.3.1.179, 2.3.1.41), encoded by gvg:HMPREF0421_21228.
- Dodecanoyl-ACP + Malonyl-acyl-carrierprotein- <-> CO2 + 3-oxotetradecanoyl-acp + ACP in the cytosol. Beta-Ketoacyl-Acp Synthetase (EC 2.3.1.179, 2.3.1.180, 2.3.1.41), encoded by gvg:HMPREF0421_21228.
- HMA + NADP <-> 3-oxotetradecanoyl-acp + NADPH in the cytosol. 3-Oxo-Meristoyl-[Acyl-Carrier Protein] Reductase (EC 1.1.1.100, 2.3.1.85, 2.3.1.86), encoded by gvh:HMPREF9231_0565 or gvg:HMPREF0421_21228.
- Decanoyl-ACP + Malonyl-acyl-carrierprotein- <-> CO2 + 3-oxododecanoyl-acp + ACP in the cytosol. 3-oxo-dodecanoyl-[acyl-carrier protein] synthase (EC 2.3.1.179, 2.3.1.180, 2.3.1.41), encoded by gvg:HMPREF0421_21228.
- D-3-Hydroxydodecanoyl-[acp] + NADP <-> 3-oxododecanoyl-acp + NADPH in the cytosol. 3-Oxo-Dodecanoyl-[Acyl-Carrier Protein] Reductase (EC 1.1.1.100, 2.3.1.85, 2.3.1.86), encoded by gvh:HMPREF9231_0565 or gvg:HMPREF0421_21228.
- H+ + Malonyl-CoA + ACP <-> CoA + Malonyl-acyl-carrierprotein- in the cytosol. FabD (EC 2.3.1.39, 2.3.1.85, 2.3.1.86), encoded by gvg:HMPREF0421_21228.
- Octanoyl-ACP + Malonyl-acyl-carrierprotein- <-> CO2 + 3-oxodecanoyl-acp + ACP in the cytosol. 3-oxo-decanoyl-[acyl-carrier protein] synthase (EC 2.3.1.179, 2.3.1.180, 2.3.1.41), encoded by gvg:HMPREF0421_21228.
- (R)-3-Hydroxydecanoyl-[acyl-carrier protein] + NADP <-> 3-oxodecanoyl-acp + NADPH + H+ in the cytosol. (3R)-3-Hydroxydecanoyl-[acyl-carrier-protein]:NADP+ oxidoreductase (EC 1.1.1.100, 2.3.1.85, 2.3.1.86), encoded by gvh:HMPREF9231_0565 or gvg:HMPREF0421_21228.
- Acetyl-CoA + ACP <-> CoA + Acetyl-ACP in the cytosol. 3-oxoacyl-[acyl-carrier-protein] synthase III, beta-ketoacyl-ACP synthase III / 3-ketoacyl-acyl carrier protein synthase III (KAS III) (EC 2.3.1.179, 2.3.1.180, 2.3.1.38), encoded by gvg:HMPREF0421_21228.
- Butyryl-ACP + Malonyl-acyl-carrierprotein- <-> CO2 + 3-Oxohexanoyl-[acp] + ACP in the cytosol. 3-oxo-hexanoyl-[acyl-carrier protein] synthase (EC 2.3.1.179, 2.3.1.180, 2.3.1.41), encoded by gvg:HMPREF0421_21228.
- D-3-Hydroxyhexanoyl-[acp] + NADP <-> 3-Oxohexanoyl-[acp] + NADPH in the cytosol. 3-Hydroxyhexanoyl-[Acyl-Carrier Protein] Reductase (EC 1.1.1.100, 2.3.1.85, 2.3.1.86), encoded by gvh:HMPREF9231_0565 or gvg:HMPREF0421_21228.
- H+ + Hexanoyl-ACP + Malonyl-acyl-carrierprotein- <-> CO2 + 3-oxooctanoyl-acp + ACP in the cytosol. 3-oxo-octanoyl-[acyl-carrier protein] synthase (EC 2.3.1.179, 2.3.1.180, 2.3.1.41), encoded by gvg:HMPREF0421_21228.
- (R)-3-Hydroxyoctanoyl-[acyl-carrier protein] + NADP <-> 3-oxooctanoyl-acp + NADPH + H+ in the cytosol. (3R)-3-Hydroxyoctanoyl-[acyl-carrier-protein]:NADP+ oxidoreductase (EC 1.1.1.100, 2.3.1.85, 2.3.1.86), encoded by gvh:HMPREF9231_0565 or gvg:HMPREF0421_21228.
- ATP + Acetyl-CoA + H2CO3 -> Malonyl-CoA + ADP + Phosphate + H+ in the cytosol. ACCOACr (EC 6.4.1.2), encoded by gvg:HMPREF0421_21230.
- Dodecanoyl-ACP + NAD <-> (2E)-Dodecenoyl-[acp] + NADH + 2 H+ in the cytosol. Trans Dodec-2-Enoyl-[Acp] Reductase (EC 1.3.1.9, 2.3.1.86), encoded by gvg:HMPREF0421_21228.
- D-3-Hydroxydodecanoyl-[acp] <-> H2O + (2E)-Dodecenoyl-[acp] in the cytosol. Fatty-Acid Synthase (EC 2.3.1.85, 2.3.1.86, 4.2.1.58), encoded by gvg:HMPREF0421_21228.
- Decanoyl-ACP + NAD <-> (2E)-Decenoyl-[acp] + NADH + 2 H+ in the cytosol. 2enoyl-acp reductase (c10:0) (EC 1.3.1.9, 2.3.1.86), encoded by gvg:HMPREF0421_21228.
- (R)-3-Hydroxydecanoyl-[acyl-carrier protein] <-> H2O + H+ + (2E)-Decenoyl-[acp] in the cytosol. Fatty-Acid Synthase (EC 2.3.1.85, 2.3.1.86, 4.2.1.58), encoded by gvg:HMPREF0421_21228.
- (R)-3-Hydroxyoctanoyl-[acyl-carrier protein] <-> (2E)-Octenoyl-[acp] + H2O in the cytosol. Fatty-Acid Synthase (EC 2.3.1.85, 2.3.1.86, 4.2.1.58), encoded by gvg:HMPREF0421_21228.
- Octanoyl-ACP + NAD <-> NADH + H+ + (2E)-Octenoyl-[acp] in the cytosol. Trans Oct-2-Enoyl-[Acp] Reductase (EC 1.3.1.9, 2.3.1.86), encoded by gvg:HMPREF0421_21228.
- HMA <-> (2E)-Tetradecenoyl-[acp] + H2O in the cytosol. Fatty-Acid Synthase (EC 2.3.1.85, 2.3.1.86, 4.2.1.59), encoded by gvg:HMPREF0421_21228.
- NAD + Myristoyl-ACP <-> NADH + 2 H+ + (2E)-Tetradecenoyl-[acp] in the cytosol. C-acyltransferase(decarboxylating, oxoacyl- and enoyl-reducing) (EC 1.3.1.9, 2.3.1.86), encoded by gvg:HMPREF0421_21228.
- NAD + hexadecanoyl-acp <-> (2E)-Hexadecenoyl-[acp] + NADH + H+ in the cytosol. 2enoyl-acp reductase (c16:0) (EC 1.3.1.9, 2.3.1.86), encoded by gvg:HMPREF0421_21228.
- 2 H+ + R-3-hydroxypalmitoyl-acyl-carrierprotein- <-> H2O + (2E)-Hexadecenoyl-[acp] in the cytosol. Fatty-Acid Synthase (EC 2.3.1.85, 2.3.1.86, 4.2.1.61), encoded by gvg:HMPREF0421_21228.
- Hexanoyl-ACP + NAD <-> (2E)-Hexenoyl-[acp] + NADH + H+ in the cytosol. Trans Hex-2-Enoyl-[Acp]-Reductase (EC 1.3.1.9, 2.3.1.86), encoded by gvg:HMPREF0421_21228.
- D-3-Hydroxyhexanoyl-[acp] <-> H2O + (2E)-Hexenoyl-[acp] in the cytosol. Fatty-Acid Synthase (EC 2.3.1.85, 2.3.1.86, 4.2.1.58), encoded by gvg:HMPREF0421_21228.
- Butyryl-ACP + NAD <-> But-2-enoyl-[acyl-carrier protein] + NADH + 2 H+ in the cytosol. 2enoyl-acp reductase (c4:0) (EC 1.3.1.9, 2.3.1.86), encoded by gvg:HMPREF0421_21228.
- (R)-3-Hydroxybutanoyl-[acyl-carrier protein] <-> H2O + But-2-enoyl-[acyl-carrier protein] in the cytosol. Crotonoyl-[Acyl-Carrier-Protein] Hydratase (EC 4.2.1.58), encoded by gvg:HMPREF0421_21228.

Genes: gvh:HMPREF9231_0834, gvg:HMPREF0421_20805, gvg:HMPREF0421_20952, gvh:HMPREF9231_0565, gvg:HMPREF0421_21228, gvg:HMPREF0421_21230